One subsystem of Path2Models BMID000000142019, a genome-scale metabolic model of Deferribacter desulfuricans (strain DSM 14783 / JCM 11476 / NBRC 101012 / SSM1): 1 reaction and 1 gene.
The model assigns no subsystems; reactions are grouped by the KEGG pathway of their KEGG reaction, so a group may be only a fragment of its pathway. Arrows are two-way because the pipeline did not curate directions.

- 2 H(+) + NADH(2-) + flavin mononucleotide ⇌ FMNH2 + NAD(+) in the intracellular. FMNH2:NAD+ oxidoreductase (EC 1.5.1.-, 1.5.1.29, 1.5.1.39, 1.5.1.41, 1.5.1.42), encoded by MetaCyc_GJ90_1682_MONOMER. KEGG R05705.

Subsystem: Biosynthesis of type II polyketide products